EMBL GEMs Cardiobacterium hominis ATCC 15826: Sulfur metabolism
Organism: Cardiobacterium hominis ATCC 15826
3 reactions and 3 genes.
The model file names no subsystems; reactions are grouped by the subsystem or pathway that their identifiers have in BiGG, VMH, KEGG or MetaCyc, so a group may be only a fragment of its pathway.

1. Adenosine 5'-phosphosulfate reductase;, EC 1.8.4.10
   Adenosine 5'-phosphosulfate + Reduced thioredoxin -> AMP + 2 H+ + Sulfite + Oxidized thioredoxin  (cytosol)
   Genes: EL199_RS09255 [WP_004142031_1]

2. Sulfite reductase (NADPH2), EC 1.8.1.2
   5 H+ + 3 NADPH + Sulfite -> 3 H2O + Hydrogen sulfide + 3 NADP+  (cytosol)
   Genes: EL199_RS01205 [WP_004141116_1] and cysI [WP_004141120_1]

3. Metanesulfonate reductase  NADPH2, EC 1.8.2.2
   3 H2O + 3 NADP+ + Methanethiol <-> 4 H+ + Methanesulfonate + 3 NADPH  (cytosol)